One subsystem of E. coli iJR904 (bioasp/meneco-pp), a genome-scale metabolic model of an organism or community that the file does not name: 4 reactions.
The model file names no subsystems; reactions are grouped by the subsystem or pathway that their identifiers have in BiGG, VMH, KEGG or MetaCyc, so a group may be only a fragment of its pathway.

1. DHNPA2
   Dihydroneopterin → Glycolaldehyde + 6-hydroxymethyl dihydropterin  (cytosol)

2. Methenyltetrahydrofolate cyclohydrolase, EC 1.5.1.15, 3.5.4.9
   H2O + 5,10-Methenyltetrahydrofolate ⇌ 10-Formyltetrahydrofolate  (cytosol)

3. Formyltetrahydrofolate deformylase, EC 3.5.1.10
   10-Formyltetrahydrofolate + H2O → H+ + 5,6,7,8-Tetrahydrofolate + Formate  (cytosol)

4. Glycine Cleavage System, EC 1.4.4.2, 1.8.1.4, 2.1.2.10
   Glycine + NAD+ + 5,6,7,8-Tetrahydrofolate → CO2 + 5,10-Methylenetetrahydrofolate + Ammonium + NADH  (cytosol)

Subsystem: Folate Metabolism